EMBL GEMs Fusobacterium ulcerans ATCC 49185: Transport
Organism: Fusobacterium ulcerans ATCC 49185
88 reactions and 104 genes.
The model file names no subsystems; reactions are grouped by the subsystem or pathway that their identifiers have in BiGG, VMH, KEGG or MetaCyc, so a group may be only a fragment of its pathway.

- H+ [extracellular space] + 2 Hydroxymethyl phenol [extracellular space] ⇌ H+ [cytosol] + 2 Hydroxymethyl phenol [cytosol]. 2  hydroxymethyl phenol transport inout via proton symport, no gene assigned.
- 3'-AMP [extracellular space] + H+ [extracellular space] ⇌ H+ [cytosol] + 3'-AMP [cytosol]. 3  AMP transport inout via proton symport, no gene assigned.
- 3'-cmp [extracellular space] + H+ [extracellular space] ⇌ H+ [cytosol] + 3'-cmp [cytosol]. 3  CMP transport in via proton symport, no gene assigned.
- 3'-GMP [extracellular space] + H+ [extracellular space] ⇌ H+ [cytosol] + 3'-GMP [cytosol]. Guanosine 3  phsophate transport inout via proton symport, no gene assigned.
- 3'-UMP [extracellular space] + H+ [extracellular space] ⇌ H+ [cytosol] + 3'-UMP [cytosol]. 3  UMP transport in via proton symport, no gene assigned.
- L Arabinitol [extracellular space] ⇌ L Arabinitol [cytosol]. L arabinitol transport via passive diffusion, no gene assigned.
- Phosphoenolpyruvate [cytosol] + N-Acetyl-D-glucosamine [extracellular space] → N-Acetyl-D-glucosamine 6-phosphate [cytosol] + Pyruvate [cytosol]. N-Acetyl-D-glucosamine transport via PEP:Pyr PTS, encoded by C4N20_RS11505 and ptsP and C4N20_RS03760.
- ATP [cytosol] + H2O [cytosol] + R Acetoin [extracellular space] → ADP [cytosol] + H+ [cytosol] + Phosphate [cytosol] + R Acetoin [cytosol]. Acetoin transport via ABC system, no gene assigned.
- ATP [cytosol] + H2O [cytosol] + L-Alanine [extracellular space] → ADP [cytosol] + L-Alanine [cytosol] + H+ [cytosol] + Phosphate [cytosol]. L-alanine transport via ABC system, encoded by C4N20_RS14020 and C4N20_RS14015 and C4N20_RS14010 and C4N20_RS14005 and C4N20_RS14000.
- Phosphoenolpyruvate [cytosol] + Arbutin [extracellular space] → Arbutin 6-phosphate [cytosol] + Pyruvate [cytosol]. Arbutin transport via PEPPyr PTS, encoded by ptsP and C4N20_RS08275 and C4N20_RS04365.
- L-Aspartate [extracellular space] + H+ [extracellular space] ⇌ L-Aspartate [cytosol] + H+ [cytosol]. L aspartate reversible transport via proton symport, encoded by C4N20_RS07650.
- Beta-Alanine [extracellular space] + H+ [extracellular space] → Beta-Alanine [cytosol] + H+ [cytosol]. Beta Alanine transport in via proton symport, encoded by C4N20_RS04605.
- ATP [cytosol] + Cadmium [cytosol] + H2O [cytosol] → ADP [cytosol] + H+ [cytosol] + Phosphate [cytosol] + Cadmium [extracellular space]. Cadmium transport out via ABC system (EC 3.6.3.46), encoded by C4N20_RS16125 or C4N20_RS00715.
- Phosphoenolpyruvate [cytosol] + Cellobiose [extracellular space] → Pyruvate [periplasm] + 6pgg c [cytosol]. Cellobiose transport via PEP:Pyr PTS, encoded by C4N20_RS06010.
- ATP [cytosol] + H2O [cytosol] + Choline [extracellular space] → ADP [cytosol] + Choline [cytosol] + H+ [cytosol] + Phosphate [cytosol]. Choline transport via ABC system, encoded by C4N20_RS03960 and C4N20_RS03955.
- ATP [cytosol] + H2O [cytosol] + Choline sulfate [extracellular space] → ADP [cytosol] + H+ [cytosol] + Phosphate [cytosol] + Choline sulfate [cytosol]. Choline sulfate transport in via ABC system, no gene assigned.
- Co2+ [cytosol] ⇌ Co2+ [extracellular space]. Cobalt (Co+2) transport via diffusion (extracellular to cytoplasm), encoded by corA.
- ATP [cytosol] + H2O [cytosol] + L-Carnitine [extracellular space] → ADP [cytosol] + L-Carnitine [cytosol] + H+ [cytosol] + Phosphate [cytosol]. L-carnitine transport via ABC system, encoded by C4N20_RS03960 and C4N20_RS03955.
- Cytosine [extracellular space] + H+ [extracellular space] → Cytosine [cytosol] + H+ [cytosol]. Cytosine transport in via proton symport, encoded by codB.
- ATP [cytosol] + Cu2+ [cytosol] + H2O [cytosol] → ADP [cytosol] + H+ [cytosol] + Phosphate [cytosol] + Cu2+ [extracellular space]. Copper export via ATPase (EC 3.6.3.4), encoded by C4N20_RS03675.
- H+ [extracellular space] + Diacetyl [cytosol] → H+ [cytosol] + Diacetyl [extracellular space]. Diacetyl transport out via proton antiport, no gene assigned.
- D-Alanine [extracellular space] + H+ [extracellular space] ⇌ D-Alanine [cytosol] + H+ [cytosol]. D-alanine transport via proton symport, encoded by C4N20_RS13285 or C4N20_RS08500 or C4N20_RS00635 or C4N20_RS07130.
- Dodecanoate (n-C12:0) [periplasm] + H+ [periplasm] → Dodecanoate (n-C12:0) [cytosol] + H+ [cytosol]. Dodecanoate transport via proton symport, no gene assigned.
- ATP [cytosol] + H2O [cytosol] + Cys-Gly [extracellular space] → ADP [cytosol] + Cys-Gly [cytosol] + H+ [cytosol] + Phosphate [cytosol]. Dipeptide transport via ABC system  cgly, encoded by C4N20_RS08065 and C4N20_RS08070 and C4N20_RS08075 and C4N20_RS08080.
- H+ [extracellular space] + D-Serine [extracellular space] ⇌ H+ [cytosol] + D-Serine [cytosol]. D-serine transport via proton symport, encoded by C4N20_RS07130.
- Ethanolamine [extracellular space] + H+ [extracellular space] → Ethanolamine [cytosol] + H+ [cytosol]. Ethanolamine transport inout via proton symport, encoded by eutH.
- ATP [cytosol] + H2O [cytosol] + Fe2+ [extracellular space] → ADP [cytosol] + Fe2+ [cytosol] + H+ [cytosol] + Phosphate [cytosol]. Iron (II) transport via ABC system, encoded by obgE or feoB or (C4N20_RS02675 and feoB).
- ATP [cytosol] + H2O [cytosol] + Fe3+ [extracellular space] → ADP [cytosol] + Fe3+ [cytosol] + H+ [cytosol] + Phosphate [cytosol]. Iron (III) transport via ABC system (EC 3.6.3.30), encoded by C4N20_RS14565 and C4N20_RS14560 and C4N20_RS14530.
- ATP [cytosol] + H2O [cytosol] + 2 Citrate [extracellular space] + Fe3+ [extracellular space] → ADP [cytosol] + 2 Citrate [cytosol] + Fe3+ [cytosol] + H+ [cytosol] + Phosphate [cytosol]. Iron  III  dicitrate transport via ABC system, encoded by C4N20_RS15935.
- H+ [extracellular space] + Folate [extracellular space] ⇌ H+ [cytosol] + Folate [cytosol]. Folate transport via proton simport, no gene assigned.
- Phosphoenolpyruvate [cytosol] + D-Fructose [extracellular space] → D-Fructose 1-phosphate [cytosol] + Pyruvate [cytosol]. D-fructose transport via PEP:Pyr PTS, encoded by C4N20_RS09905 or (C4N20_RS01760 and C4N20_RS01755) or (ptsP and C4N20_RS09905 and C4N20_RS04365).
- Fumarate [extracellular space] + H+ [extracellular space] ⇌ Fumarate [cytosol] + H+ [cytosol]. Fumarate reversible transport via symport, encoded by C4N20_RS13035.
- ATP [cytosol] + H2O [cytosol] + D-Galactose [extracellular space] → ADP [cytosol] + D-Galactose [cytosol] + H+ [cytosol] + Phosphate [cytosol]. D-galactose transport via ABC system (EC 3.6.3.17), encoded by mglB and mglA and mglC.
- D-Galactonate [extracellular space] + H+ [extracellular space] ⇌ D-Galactonate [cytosol] + H+ [cytosol]. D-galactonate transport via proton symport, reversible, no gene assigned.
- H+ [extracellular space] + D Galactarate [extracellular space] → H+ [cytosol] + D Galactarate [cytosol]. Galactarate transport in via proton symport, no gene assigned.
- D-Gluconate [extracellular space] + H+ [extracellular space] ⇌ D-Gluconate [cytosol] + H+ [cytosol]. D-gluconate transport via proton symport, reversible, encoded by C4N20_RS06365 or C4N20_RS03540.
- Phosphoenolpyruvate [cytosol] + D-Glucose [extracellular space] → D-Glucose 6-phosphate [cytosol] + Pyruvate [cytosol]. D-glucose transport via PEP:Pyr PTS, encoded by (ptsP and ptsG and C4N20_RS04365) or (C4N20_RS11505 and ptsP and C4N20_RS15565 and malX).
- D-Glucuronate [extracellular space] + H+ [extracellular space] ⇌ D-Glucuronate [cytosol] + H+ [cytosol]. D-glucuronate transport via proton symport, reversible, encoded by C4N20_RS05195.
- ATP [cytosol] + H2O [cytosol] + L-Glutamate [extracellular space] → ADP [cytosol] + L-Glutamate [cytosol] + H+ [cytosol] + Phosphate [cytosol]. L-glutamate transport via ABC system (EC 3.6.3.21), encoded by C4N20_RS13955 and C4N20_RS13950.
- L-Glutamate [extracellular space] + H+ [extracellular space] ⇌ L-Glutamate [cytosol] + H+ [cytosol]. L glutamate transport via proton symport  reversible, encoded by C4N20_RS07650 or gltS or C4N20_RS04195.
- L-Glutamate [extracellular space] + Sodium [extracellular space] → L-Glutamate [cytosol] + Sodium [cytosol]. Na+/glutamate symport, encoded by C4N20_RS07650 or gltS or C4N20_RS04195.
- ATP [cytosol] + H2O [cytosol] + Glycine betaine [extracellular space] → ADP [cytosol] + Glycine betaine [cytosol] + H+ [cytosol] + Phosphate [cytosol]. Glycine betaine transport via ABC system, encoded by C4N20_RS03960 and C4N20_RS03955.
- Glycine betaine [extracellular space] + H+ [extracellular space] ⇌ Glycine betaine [cytosol] + H+ [cytosol]. Glycine betaine transport via proton symport, reversible, no gene assigned.
- ATP [cytosol] + H2O [cytosol] + Glycerol 3-phosphate [extracellular space] → ADP [cytosol] + Glycerol 3-phosphate [cytosol] + H+ [cytosol] + Phosphate [cytosol]. Sn-Glycerol 3-phosphate transport via ABC system (EC 3.6.3.20), encoded by C4N20_RS05920 and C4N20_RS05930 and C4N20_RS05935.
- Glycerol [extracellular space] → Glycerol [cytosol]. Glycerol transport via uniport (facilitated diffusion), encoded by C4N20_RS01430.
- H+ [periplasm] + Hexadecanoate (n-C16:0) [periplasm] → H+ [cytosol] + Hexadecanoate (n-C16:0) [cytosol]. Hexadecanoate transport via proton symport, no gene assigned.
- H+ [extracellular space] + L-Histidine [extracellular space] ⇌ H+ [cytosol] + L-Histidine [cytosol]. L histidine reversible transport via proton symport, encoded by C4N20_RS04605.
- H+ [extracellular space] + Hydroquinone [extracellular space] ⇌ H+ [cytosol] + Hydroquinone [cytosol]. Hydroquinone transport inout via proton symport, no gene assigned.
- ATP [cytosol] + H2O [cytosol] + L-Isoleucine [extracellular space] → ADP [cytosol] + H+ [cytosol] + L-Isoleucine [cytosol] + Phosphate [cytosol]. L-isoleucine transport via ABC system, encoded by C4N20_RS14020 and C4N20_RS14015 and C4N20_RS14010 and C4N20_RS14005 and C4N20_RS14000.
- H+ [extracellular space] + L-Isoleucine [extracellular space] ⇌ H+ [cytosol] + L-Isoleucine [cytosol]. L isoleucine reversible transport via proton symport, encoded by brnQ or (C4N20_RS16250 and C4N20_RS16255).
- H+ [extracellular space] + Myo-Inositol [extracellular space] ⇌ H+ [cytosol] + Myo-Inositol [cytosol]. Inositol transport in via proton symport, no gene assigned.
- ATP [cytosol] + H2O [cytosol] + Potassium [extracellular space] → ADP [cytosol] + H+ [cytosol] + Potassium [cytosol] + Phosphate [cytosol]. Potassium ABC transporter (EC 3.6.3.12), encoded by C4N20_RS08580 and kdpB and kdpA.
- ATP [cytosol] + H2O [cytosol] + L-Leucine [extracellular space] → ADP [cytosol] + H+ [cytosol] + L-Leucine [cytosol] + Phosphate [cytosol]. L-leucine transport via ABC system, encoded by C4N20_RS14020 and C4N20_RS14015 and C4N20_RS14010 and C4N20_RS14005 and C4N20_RS14000.
- H+ [extracellular space] + L-Leucine [extracellular space] ⇌ H+ [cytosol] + L-Leucine [cytosol]. L leucine reversible transport via proton symport, encoded by brnQ or (C4N20_RS16250 and C4N20_RS16255).
- L-Lactate [cytosol] + Sodium [cytosol] + 2 H+ [extracellular space] + L-Malate [extracellular space] → 2 H+ [cytosol] + L-Malate [cytosol] + L-Lactate [extracellular space] + Sodium [extracellular space]. Malate HNa lactate antiporter, encoded by nhaC.
- H+ [extracellular space] + L-Malate [extracellular space] ⇌ H+ [cytosol] + L-Malate [cytosol]. L malate reversible transport via proton symport, encoded by C4N20_RS13035.
- L-Malate [extracellular space] + Sodium [extracellular space] → L-Malate [cytosol] + Sodium [cytosol]. Namalate symporter, encoded by C4N20_RS09315.
- ATP [cytosol] + H2O [cytosol] + Maltose [extracellular space] → ADP [cytosol] + H+ [cytosol] + Maltose [cytosol] + Phosphate [cytosol]. Maltose transport via ABC system (EC 3.6.3.19), no gene assigned.
- Phosphoenolpyruvate [cytosol] + D-Mannose [extracellular space] → D-Mannose 6-phosphate [cytosol] + Pyruvate [cytosol]. D-mannose transport via PEP:Pyr PTS, encoded by C4N20_RS09905 or (ptsP and C4N20_RS04365 and C4N20_RS01750).
- ATP [cytosol] + H2O [cytosol] + L-Methionine [extracellular space] → ADP [cytosol] + H+ [cytosol] + L-Methionine [cytosol] + Phosphate [cytosol]. L-methionine transport via ABC system, encoded by (C4N20_RS04430 and C4N20_RS04425 and C4N20_RS04420) or (C4N20_RS04425 and C4N20_RS04415 and C4N20_RS01360).
- Magnesium [extracellular space] → Magnesium [cytosol]. Magnesium transport in/out via permease (no H+), encoded by corA or corA or mgtE.
- ATP [cytosol] + H2O [cytosol] + Methanesulfonate [extracellular space] → ADP [cytosol] + H+ [cytosol] + Methanesulfonate [cytosol] + Phosphate [cytosol]. Methanesulfonate transport via ABC system, encoded by C4N20_RS02225 and C4N20_RS02220 and C4N20_RS02215.
- Sodium [cytosol] + 2 H+ [extracellular space] → 2 H+ [cytosol] + Sodium [extracellular space]. Sodium proton antiporter (H:NA is 2), encoded by C4N20_RS09680.
- ATP [cytosol] + H2O [cytosol] + Nickel [extracellular space] → ADP [cytosol] + H+ [cytosol] + Nickel [cytosol] + Phosphate [cytosol]. Nickel transport via ABC system (EC 3.6.3.24), no gene assigned.
- H+ [periplasm] + Undecaprenyl diphosphate galactose-rhamnose-mannose-abequose-acetyl [cytosol] → H+ [cytosol] + Undecaprenyl diphosphate galactose-rhamnose-mannose-abequose-acetyl [periplasm]. O-antigen unit (O5) translocase, no gene assigned.
- Undecaprenyl diphosphate galactose-rhamnose-mannose-abequose-acetyl [periplasm] → Undecaprenyl diphosphate galactose-rhamnose-mannose-abequose-acetyl [extracellular space]. O-antigen unit (O5) translocase, no gene assigned.
- H+ [periplasm] + Octadecanoate (n-C18:0) [periplasm] → H+ [cytosol] + Octadecanoate (n-C18:0) [cytosol]. Octadecanoate transport via proton symport, encoded by C4N20_RS12155.
- H+ [periplasm] + Octadecenoate (n-C18:1) [periplasm] → H+ [cytosol] + Octadecenoate (n-C18:1) [cytosol]. Octadecenoate transport via proton symport, encoded by C4N20_RS12155.
- ATP [cytosol] + H2O [cytosol] + Phosphate [extracellular space] → ADP [cytosol] + H+ [cytosol] + 2 Phosphate [cytosol]. Phosphate transport via ABC system (EC 3.6.3.27), encoded by pstB or (pstB and pstA and pstC and C4N20_RS03475).
- 3 Sodium [extracellular space] + Phosphate [extracellular space] → 3 Sodium [cytosol] + Phosphate [cytosol]. Phosphate transport in/out via three Na+ symporter, encoded by C4N20_RS02390.
- ATP [cytosol] + H2O [cytosol] + L-Proline [extracellular space] → ADP [cytosol] + H+ [cytosol] + Phosphate [cytosol] + L-Proline [cytosol]. L-proline transport via ABC system, encoded by (C4N20_RS08355 and C4N20_RS05080) or (C4N20_RS03960 and C4N20_RS03955).
- ATP [cytosol] + H2O [cytosol] + Putrescine [extracellular space] → ADP [cytosol] + H+ [cytosol] + Phosphate [cytosol] + Putrescine [cytosol]. Putrescine transport via ABC system (EC 3.6.3.31), encoded by C4N20_RS11595 and WP_005976508.1 and C4N20_RS11605 and C4N20_RS12705.
- H+ [extracellular space] + Raffinose [extracellular space] → H+ [cytosol] + Raffinose [cytosol]. Raffinose transport in via proton symport, no gene assigned.
- ATP [cytosol] + H2O [cytosol] + D-Ribose [extracellular space] → ADP [cytosol] + H+ [cytosol] + Phosphate [cytosol] + D-Ribose [cytosol]. D-ribose transport via ABC system (EC 3.6.3.17), encoded by rbsB and rbsC and rbsA and rbsD.
- 3 H+ [cytosol] + NAD+ [cytosol] + Ferredoxin (reduced form 4:2) [cytosol] → NADH [cytosol] + 2 H+ [extracellular space] + Ferredoxin (oxidized form 4:2) [cytosol]. Ferredoxin:NAD oxidoreductase ( 2 protons traslocation), encoded by C4N20_RS06105 and rsxA and rsxE and C4N20_RS06120 and C4N20_RS06125 and rsxC.
- Phosphoenolpyruvate [cytosol] + Salicin [extracellular space] → Pyruvate [cytosol] + Salicin 6-phosphate [cytosol]. Salicin transport via PEP:Pyr PTS, encoded by ptsP and C4N20_RS08275 and C4N20_RS04365.
- ATP [cytosol] + H2O [cytosol] + Spermidine [extracellular space] → ADP [cytosol] + H+ [cytosol] + Phosphate [cytosol] + Spermidine [cytosol]. Spermidine transport via ABC system (EC 3.6.3.31), encoded by C4N20_RS11595 and WP_005976508.1 and C4N20_RS11605 and C4N20_RS12705.
- Sulfur [extracellular space] ⇌ Sulfur [cytosol]. Sulfur diffusion, spontaneous (no gene).
- H+ [cytosol] + Succinate [cytosol] → H+ [extracellular space] + Succinate [extracellular space]. Succinate efflux via proton symport, encoded by dcuC.
- H+ [extracellular space] + L-Threonine [extracellular space] ⇌ H+ [cytosol] + L-Threonine [cytosol]. L threonine reversible transport via proton symport, encoded by C4N20_RS00625.
- Phosphoenolpyruvate [cytosol] + Trehalose [extracellular space] → Pyruvate [cytosol] + Alpha,alpha'-Trehalose 6-phosphate [cytosol]. Trehalose transport via PEP:Pyr PTS (EC 2.7.1.69), no gene assigned.
- H+ [extracellular space] + L-Tryptophan [extracellular space] ⇌ H+ [cytosol] + L-Tryptophan [cytosol]. L tryptophan reversible transport via proton symport, no gene assigned.
- H+ [periplasm] + Tetradecanoate (n-C14:0) [periplasm] → H+ [cytosol] + Tetradecanoate (n-C14:0) [cytosol]. Tetradecanoate transport via proton symport, no gene assigned.
- ATP [cytosol] + H2O [cytosol] + L-Valine [extracellular space] → ADP [cytosol] + H+ [cytosol] + Phosphate [cytosol] + L-Valine [cytosol]. L-valine transport via ABC system, encoded by C4N20_RS14020 and C4N20_RS14015 and C4N20_RS14010 and C4N20_RS14005 and C4N20_RS14000.
- H+ [extracellular space] + L-Valine [extracellular space] ⇌ H+ [cytosol] + L-Valine [cytosol]. L valine reversible transport via proton symport, encoded by brnQ or (C4N20_RS16250 and C4N20_RS16255).
- H+ [extracellular space] + Xanthine [extracellular space] → H+ [cytosol] + Xanthine [cytosol]. Xanthine transport in via proton symport, encoded by C4N20_RS14800 or C4N20_RS09745.
- ATP [cytosol] + Calcium [cytosol] + H2O [cytosol] → ADP [cytosol] + H+ [cytosol] + Phosphate [cytosol] + Calcium [extracellular space]. Calcium efflux  via ABC system (EC 3.6.3, 3.6.3.8), encoded by C4N20_RS11645.
- Calcium [extracellular space] + Citrate [extracellular space] + H+ [extracellular space] → Calcium [cytosol] + Citrate [cytosol] + H+ [cytosol]. Citrate transport in via Ca complex, encoded by C4N20_RS02375.

Genes: C4N20_RS11505, ptsP, C4N20_RS03760, C4N20_RS14020, C4N20_RS14015, C4N20_RS14010, C4N20_RS14005, C4N20_RS14000, C4N20_RS08275, C4N20_RS04365, C4N20_RS07650, C4N20_RS04605, C4N20_RS11645, C4N20_RS16125, C4N20_RS00715, C4N20_RS06010, C4N20_RS03960, C4N20_RS03955, C4N20_RS02375, corA, codB, C4N20_RS03675, C4N20_RS13285, C4N20_RS08500, C4N20_RS00635, C4N20_RS07130, C4N20_RS08065, C4N20_RS08070, C4N20_RS08075, C4N20_RS08080, eutH, obgE, feoB, C4N20_RS02675, C4N20_RS14565, C4N20_RS14560, C4N20_RS14530, C4N20_RS15935, C4N20_RS09905, C4N20_RS01760, C4N20_RS01755, C4N20_RS13035, mglB, mglA, mglC, C4N20_RS06365, C4N20_RS03540, ptsG, C4N20_RS15565, malX, C4N20_RS05195, C4N20_RS13955, C4N20_RS13950, gltS, C4N20_RS04195, C4N20_RS05920, C4N20_RS05930, C4N20_RS05935, C4N20_RS01430, brnQ, C4N20_RS16250, C4N20_RS16255, C4N20_RS08580, kdpB, kdpA, nhaC, C4N20_RS09315, C4N20_RS01750, C4N20_RS04430, C4N20_RS04425, C4N20_RS04420, C4N20_RS04415, C4N20_RS01360, mgtE, C4N20_RS02225, C4N20_RS02220, C4N20_RS02215, C4N20_RS09680, C4N20_RS12155, pstB, pstA, pstC, C4N20_RS03475, C4N20_RS02390, C4N20_RS08355, C4N20_RS05080, C4N20_RS11595, WP_005976508.1, C4N20_RS11605, C4N20_RS12705, rbsB, rbsC, rbsA, rbsD, C4N20_RS06105, rsxA, rsxE, C4N20_RS06120, C4N20_RS06125, rsxC, dcuC, C4N20_RS00625, C4N20_RS14800, C4N20_RS09745